One subsystem of Opitutus_sp_GAS368 (AuReMe/HoloInteract), a genome-scale metabolic model of Opitutus sp. GAS368: 3 reactions and 4 genes.

1. acetaldehyde dehydrogenase (acetylating)
   acetaldehyde + CoA + NAD+ <-> acetyl-CoA + NADH + H+  (cytosol)
   Genes: BLU29_RS09040

2. acetate/propionate family kinase
   ATP + acetate <-> ADP + acetyl phosphate  (cytosol)
   Genes: (BLU29_RS03675) or (BLU29_RS01100)

3. hydrogenase
   H2 + 2 an oxidized ferredoxin [iron-sulfur] cluster <-> 2 a reduced ferredoxin [iron-sulfur] cluster + 2 H+  (cytosol)
   Genes: BLU29_RS14235

Subsystem: superpathway of fermentation (Chlamydomonas reinhardtii)